One subsystem of AGORA2 Streptococcus pneumoniae GA04175, a genome-scale metabolic model of Streptococcus pneumoniae GA04175, version 2.01: 10 reactions and 13 genes.

1. 6-phospho-beta-galactosidase, EC 3.2.1.85
   H2O + Lactose 6-phosphate <-> 6-Phospho-D-galactose + D-glucose  (cytosol)

2. 6-phospho-beta-galactosidase, EC 3.2.1.85
   H2O + Lactose 6-phosphate <-> 6-Phospho-D-galactose + beta D-glucose  (cytosol)
   Genes: CN65_RS08805

3. galactose-6-phosphate isomerase, EC 5.3.1.26
   6-Phospho-D-galactose <-> D-Tagatose 6-phosphate  (cytosol)
   Genes: CN65_RS08840 or CN65_RS08835

4. b-galactosidase, EC 3.2.1.23
   H2O + Lactose -> D-Galactose + D-glucose  (cytosol)
   Genes: CN65_RS06355 or CN65_RS03685

5. Galactokinase, EC 2.7.1.6
   ATP + D-Galactose -> ADP + D-galactopyranose 1-phosphate + H+  (cytosol)
   Genes: CN65_RS12130

6. Galactose-1-Phosphate Uridylyltransferase, EC 2.7.7.10, 2.7.7.64
   D-galactopyranose 1-phosphate + H+ + UTP <-> Diphosphate + UDP-D-galactose(2-)  (cytosol)
   Genes: CN65_RS12010 or CN65_RS12125

7. UDPglucose 4-Epimerase, EC 5.1.3.2
   UDPglucose <-> UDP-D-galactose(2-)  (cytosol)
   Genes: CN65_RS12005 or CN65_RS10910 or CN65_RS12195

8. UDPglucose-Hexose-1-Phosphate Uridylyltransferase, EC 2.7.7.12
   D-galactopyranose 1-phosphate + UDPglucose <-> D-Glucose 1-phosphate + UDP-D-galactose(2-)  (cytosol)

9. UTP-Glucose-1-Phosphate Uridylyltransferase, EC 2.7.7.9
   D-Glucose 1-phosphate + H+ + UTP <-> Diphosphate + UDPglucose  (cytosol)
   Genes: CN65_RS13515

10. Tagatose-bisphosphate aldolase, EC 4.1.2.40
   D-Tagatose 1,6-biphosphate <-> Dihydroxyacetone phosphate + Glyceraldehyde 3-phosphate  (cytosol)
   Genes: CN65_RS08825

Genes: CN65_RS08805, CN65_RS08840, CN65_RS08835, CN65_RS12130, CN65_RS12010, CN65_RS12125, CN65_RS13515, CN65_RS06355, CN65_RS03685, CN65_RS08825, CN65_RS12005, CN65_RS10910, CN65_RS12195

Subsystem: Galactose metabolism